Exchange in an organism or community that the file does not name
Subsystem of 2016_02_25_model (marichards/methanococcus), a genome-scale metabolic model of an organism or community that the file does not name. It holds 57 reactions.

reaction | equation | compartment | EC | gene rule | PMID
GramNegativeBiomass auto biomass | 0.246697 L-Arginine [cytosol] + 0.00309647 CoA [cytosol] + 0.127801 L-Methionine [cytosol] + 168.416 H2O [cytosol] + 0.427934 L-Alanine [cytosol] + 0.211073 L-Threonine [cytosol] + 0.00309647 NADP [cytosol] + 0.00309647 Mg [cytosol] + 0.00309647 NAD [cytosol] + 0.00309647 Riboflavin [cytosol] + 168.416 ATP [cytosol] + 0.200831 L-Aspartate [cytosol] + 0.50987 Glycine [cytosol] + 0.285438 L-Lysine [cytosol] + 0.179456 L-Serine [cytosol] + 0.00309647 Siroheme [cytosol] + 0.00309647 Fe2+ [cytosol] + 0.0841036 CTP [cytosol] + 0.135407 GTP [cytosol] + 0.00309647 Putrescine [cytosol] + 0.00309647 Spermidine [cytosol] + 0.219088 L-Glutamate [cytosol] + 0.219088 L-Glutamine [cytosol] + 0.0214393 dATP [cytosol] + 0.0761465 L-Cysteine [cytosol] + 0.0214393 TTP [cytosol] + 0.375389 L-Leucine [cytosol] + 0.00309647 K+ [cytosol] + 0.00309647 S-Adenosyl-L-methionine [cytosol] + Protein biosynthesis [cytosol] + 0.0908319 UTP [cytosol] + 0.120677 L-Tyrosine [cytosol] + DNA replication [cytosol] + 0.00309647 Co2+ [cytosol] + 0.200831 L-Asparagine [cytosol] + 0.0030965 H4MPT [cytosol] + 0.0030965 CoM [cytosol] + 0.00309647 FAD [cytosol] + 0.0472019 L-Tryptophan [cytosol] + 0.0106076 dCTP [cytosol] + 0.00309647 Pyridoxal phosphate [cytosol] + 0.184355 L-Proline [cytosol] + 0.00309647 TPP [cytosol] + 0.0030965 HTP [cytosol] + 0.0030965 Methanofuran [cytosol] + RNA transcription [cytosol] + 0.0030965 Coenzyme F420 [cytosol] + 0.241799 L-Isoleucine [cytosol] + 0.154519 L-Phenylalanine [cytosol] + 0.0106076 dGTP [cytosol] + 0.0792636 L-Histidine [cytosol] + 0.00309647 Cl- [cytosol] + 0.352233 L-Valine [cytosol] + 0.00309647 fe3 [cytosol] + 0.00309647 GSH [cytosol] + 0.00309647 Ca2+ [cytosol] + 0.00309647 Calomide [cytosol] + 0.00309647 ACP [cytosol] + 0.0030965 Factor F430 [cytosol] + 0.0030965 Coenzyme_F420-3[c0] [cytosol] + 0.0030965 Molybdenum [cytosol] + 0.0030965 Archaellin[e0] [extracellular space] + 0.0030965 Selenoprotein [cytosol] + 0.0030965 Saturated_CDP-archaeol[c0] [cytosol] + 0.0030965 Saturated_Archaetidylserine[c0] [cytosol] → 168.416 H+ [cytosol] + 168.416 Phosphate [cytosol] + 168.416 ADP [cytosol] + 0.484612 PPi [cytosol] + 0.00309647 Dimethylbenzimidazole [cytosol] + 0.00309647 apo-ACP [cytosol] + Biomass [cytosol] + 0.00309647 Cobinamide [cytosol] | several | - | - | -
Boundary reactions, extracellular space, both ways: Mg; Phosphate; K+; Fe2+; Cl-; Co2+; Thiamin; fe3; H2O; CO2; Zn2+; Nicotinamide ribonucleotide; Cu2+; Mn2+; Ca2+; octadecenoate; NH3; Acetate; H2S; Ni2+; Molybdenum; Flagellin[e0]; Selenate.
Boundary reactions, extracellular space, leaves the system: H+; Nitrate; Na+; L-Proline; Taurine; BET; HYXN; Cytosine; Uracil; Urea; ddca; Spermine; Dephospho-CoA; Cobinamide; ocdca; Oxidized glutathione; Myristic acid; Methane; N2; CO; PACT; 4-Hydroxyphenylacetate; Indoleacetate.
Boundary reactions, extracellular space, closed by default: L-Glutamine; Formate; L-Alanine; D-Alanine.
Boundary reactions, cytosol, leaves the system: glycogen(n-1); Biomass.
Boundary reactions, extracellular space, enters the system: H2.
Boundary reactions, cytosol, both ways: NDP-2-acetamino-2,4-dideoxy-5-O-methyl-hexos-5-ulo-1,5-pyranose[c0]; Membrane_lipid[c0]; tRNA(SeCys).